ADP-L-glycero-beta-D-manno-heptose biosynthesis in an organism or community that the file does not name
Subsystem of UTI89 (PaulineGHG/aucomana), a genome-scale metabolic model of an organism or community that the file does not name. It holds 5 reactions and 4 genes.

- D-sedoheptulose 7-phosphate -> D-glycero-D-manno-heptose 7-phosphate in the cytosol. phosphoheptose isomerase, encoded by UTI89_C0262.
- D-glycero-D-manno-heptose 7-phosphate + ATP -> H+ + D-glycero-β-D-manno-heptose 1,7-bisphosphate + ADP in the cytosol. ATP:D-glycero-beta-D-manno-heptose 7-phosphate 1-phosphotransferase, encoded by UTI89_C3488.
- D-glycero-β-D-manno-heptose 1,7-bisphosphate + H2O -> D-glycero-β-D-manno-heptose 1-phosphate + phosphate in the cytosol. D-glycero-D-manno-heptose 1,7-bisphosphate phosphatase, encoded by UTI89_C0216.
- H+ + D-glycero-β-D-manno-heptose 1-phosphate + ATP -> ADP-D-glycero-β-D-manno-heptose + diphosphate in the cytosol. ADP-heptose synthase, encoded by UTI89_C3488.
- ADP-D-glycero-β-D-manno-heptose -> ADP-L-glycero-β-D-manno-heptose in the cytosol. ADP-L-glycero-D-mannoheptose-6-epimerase, encoded by UTI89_C4164.